Gut microbiome atlas model msp_0028: D-Glutamine and D-glutamate metabolism
Organism: Parabacteroides goldsteinii (metagenomic species pangenome msp_0028)
4 reactions.
The model file names no subsystems; reactions are grouped by the subsystem or pathway that their identifiers have in BiGG, VMH, KEGG or MetaCyc, so a group may be only a fragment of its pathway.

1. L-Glutamate racemase, EC 5.1.1.3
   L-Glutamate ⇌ D-Glutamate  (cytosol)

2. UDP-N-acetylmuramoyl-L-alanine:D-glutamate ligase(ADP-forming), EC 6.3.2.9
   ATP + D-Glutamate + UDP-N-acetylmuramoyl-L-alanine → ADP + Phosphate + H+ + UDP-N-acetylmuramoyl-L-alanyl-D-glutamate  (cytosol)

3. D-Glutamine amidohydrolase, EC 3.5.1.2, 3.5.1.35, 3.5.1.38
   H2O + D-Glutamine → NH3 + D-Glutamate  (cytosol)

4. UDP-N-acetylmuramate:L-alanine ligase (ADP-forming), EC 6.3.2.8
   ATP + L-Alanine + UDP-MurNAc → ADP + Phosphate + H+ + UDP-N-acetylmuramoyl-L-alanine  (cytosol)